Leptospira interrogans serovar Copenhageni str. Fiocruz L1-130 (ModelSEED/ProjectNotebooks): Alanine, aspartate and glutamate metabolism
Organism: Leptospira interrogans serovar Copenhageni
6 reactions and 8 genes.
The model file names no subsystems; reactions are grouped by the subsystem or pathway that their identifiers have in BiGG, VMH, KEGG or MetaCyc, so a group may be only a fragment of its pathway.

- ATP + L-Aspartate + Citrulline <=> L-Argininosuccinate + PPi + AMP in the cytosol. L-Citrulline:L-aspartate ligase (AMP-forming) (EC 6.3.4.5), encoded by peg_3229.
- L-Argininosuccinate <=> Fumarate + L-Arginine in the cytosol. N-(L-Argininosuccinate) arginie-lyase (EC 4.3.2.1), encoded by peg_1789.
- L-Aspartate + 2-Oxoglutarate <=> Oxaloacetate + L-Glutamate in the cytosol. L-Aspartate:2-oxoglutarate aminotransferase (EC 2.6.1.1), encoded by peg_2064 or peg_1008 or peg_1742.
- L-Glutamine + D-fructose-6-phosphate <=> D-Glucosamine phosphate + L-Glutamate in the cytosol. L-Glutamine:D-fructose-6-phosphate aminotransferase (hexose (EC 2.6.1.16), encoded by peg_430.
- ATP + NH3 + L-Glutamate => H+ + L-Glutamine + ADP + Phosphate in the cytosol. L-Glutamate:ammonia ligase (ADP-forming) (EC 6.3.1.2), encoded by peg_2339.
- L-Aspartate + H2O + O2 => Oxaloacetate + NH3 + H2O2 in the cytosol. L-Aspartic acid:oxygen oxidoreductase (deaminating) (EC 1.4.3.16, 1.4.3.2), encoded by peg_2186.